Methane metabolism in Escherichia coli IHE3034
Subsystem of AGORA2 Escherichia coli IHE3034, a genome-scale metabolic model of Escherichia coli IHE3034, version 2.01. It holds 5 reactions and 6 genes.

reaction | equation | compartment | EC | gene rule | PMID
6P3HXI: 6-phospho-3-hexuloisomerase | D-arabino-6-Phospho-hex-3-ulose <-> D-Fructose 6-phosphate | cytosol | 5.3.1.27 | WP_000339041.1 or (ECOK1_RS20745 or WP_001149592.1) | -
FALDGAT: alpha,beta-Dihydroxyethyl-TPP:formaldehyde glycolaldehydetransferase | alpha,beta-Dihydroxyethyl-ThDP + formaldehyde <-> glycerone + H+ + Thiamine diphosphate | cytosol | - | WP_000006815.1 | -
X5PGAT: D-Xylulose-5-phosphate:formaldehyde glycolaldehydetransferase | formaldehyde + D-xylulose 5-phosphate(2-) <-> glycerone + Glyceraldehyde 3-phosphate | cytosol | - | WP_000006815.1 | -
FALDH2: formaldehyde dehydrogenase | hydroxymethylglutathione + NAD+ <-> S-formylglutathionate(1-) + H+ + NADH | cytosol | 1.1.1, 1.1.1.284 | ECOK1_RS01790 or WP_000842109.1 | -
SHMGTyOX: S-(hydroxymethyl)glutathione:NADP+ oxidoreductase | S-(hydroxymethyl)glutathione(1-) + NADP+ <-> S-formylglutathionate(1-) + H+ + NADPH | cytosol | 1.1.1.284 | WP_000842109.1 or ECOK1_RS01790 | -